One subsystem of EMBL GEMs Ardenticatena maritima 110S, a genome-scale metabolic model of Ardenticatena maritima 110S: 5 reactions and 1 gene.
The model file names no subsystems; reactions are grouped by the subsystem or pathway that their identifiers have in BiGG, VMH, KEGG or MetaCyc, so a group may be only a fragment of its pathway.

1. Murein D,D-carboxypeptidase (murein5p3p) (periplasm), EC 3.4.16.4
   H2O + Two linked disacharide pentapeptide and tripeptide murein units (uncrosslinked, middle of chain) => D-Alanine + Two linked disacharide tetrapeptide and tripeptide murein units (uncrosslinked, middle of chain)  (periplasm)

2. Murein L,D-carboxypeptidase (murein4p3p) (periplasm), EC 3.4.17.13
   H2O + Two linked disacharide tetrapeptide and tripeptide murein units (uncrosslinked, middle of chain) => D-Alanine + Two linked disacharide tripeptide murein units (uncrosslinked, middle of chain)  (periplasm)

3. Murein polymerizing transglycosylase
   2 Undecaprenyl-diphospho-N-acetylmuramoyl-(N-acetylglucosamine)-L-ala-D-glu-meso-2,6-diaminopimeloyl-D-ala-D-ala [cytosol] => 2 H+ [cytosol] + 2 Undecaprenyl diphosphate [cytosol] + Two linked disacharide pentapeptide murein units (uncrosslinked, middle of chain) [periplasm]

4. Murein crosslinking transpeptidase 1B:(A2pm->A2pm) (periplasm)
   Two linked disacharide pentapeptide murein units (uncrosslinked, middle of chain) => D-Alanyl-D-alanine + Two disacharide linked murein units, pentapeptide corsslinked tripeptide (A2pm->A2pm) (middle of chain)  (periplasm)
   Genes: WP_054491655.1

5. Murein L,D-carboxypeptidase (murein5px3p) (periplasm), EC 3.4.17.13
   H2O + Two disacharide linked murein units, pentapeptide corsslinked tripeptide (A2pm->A2pm) (middle of chain) => D-Alanyl-D-alanine + Two disacharide linked murein units, tripeptide crosslinked tripeptide (A2pm->A2pm) (middle of chain)  (periplasm)

Subsystem: Murein Biosynthesis